S15_minglc_871_04-11-2021 (andreas-wagner-uzh/community-assembly-2022): Tyrosine metabolism
Organism: an organism or community that the file does not name
9 reactions.
The model file names no subsystems; reactions are grouped by the subsystem or pathway that their identifiers have in BiGG, VMH, KEGG or MetaCyc, so a group may be only a fragment of its pathway.

1. Homogentisate:oxygen 1,2-oxidoreductase (decyclizing) (R02519)
   O2 + Homogentisate → 4-Maleylacetoacetate  (cytosol)

2. 4-Maleylacetoacetate cis-trans-isomerase (R03181)
   4-Maleylacetoacetate → Fumarylacetoacetate  (cytosol)

3. 3,4-Dihydroxymandelaldehyde:NADP+ oxidoreductase (R04883)
   H2O + NADP + 3,4-Dihydroxymandelaldehyde ⇌ NADPH + H+ + Dihydroxymandelic acid  (cytosol)

4. Gentisate aldehyde:NAD+ oxidoreductase (R02655)
   H2O + NAD + Gentisate aldehyde → NADH + H+ + Gentisate  (cytosol)

5. Gentisate:oxygen 1,2-oxidoreductase (decyclizing) (R02656)
   O2 + Gentisate → Maleylpyruvate  (cytosol)

6. 4-Hydroxyphenylacetaldehyde:NADP+ oxidoreductase (R02697)
   H2O + NADP + 4-Hydroxyphenylacetaldehyde ⇌ NADPH + H+ + 4-Hydroxyphenylacetate  (cytosol)

7. 4-hydroxyphenylacetate,NADH:oxygen oxidoreductase (3-hydroxylating) (R02698)
   NADH + O2 + H+ + 4-Hydroxyphenylacetate → H2O + NAD + Homoprotocatechuate  (cytosol)

8. 1,2-Benzenediol:oxygen oxidoreductase (R00045)
   O2 + 2 L-Dopa → 2 H2O + 2 Dopaquinone  (cytosol)

9. 4-Hydroxyphenyllactate:NADP+ oxidoreductase (R03338)
   NADP + HPL ⇌ NADPH + H+ + p-hydroxyphenylpyruvate  (cytosol)